One subsystem of iCTH665 (maranasgroup/iCTH669), a genome-scale metabolic model of an organism or community that the file does not name: 5 reactions and 3 genes.
The model file names no subsystems; reactions are grouped by the subsystem or pathway that their identifiers have in BiGG, VMH, KEGG or MetaCyc, so a group may be only a fragment of its pathway.

1. L-aspartate oxidase, EC 1.4.1.21
   L Aspartate c + NAD_c → H plus c + Iminoaspartate_c + NADH_c  (cytosol)
   Genes: GenBank_L__aspartate_oxidase_Clo1313_3018
   KEGG R07410

2. Nicotinate nucleotide adenylyltransferase, EC 2.7.7.18
   ATP_c + H plus c + Nicotinate ribonucleotide c → Deamido NAD c + PPi_c  (cytosol)
   Genes: GenBank_nicotinate_nicotinamide_nucleotide_adenylyltransferase_Clo1313_1016
   Rhea 22860, 22861, 22862, 22863; KEGG R03005; MetaNetX MNXR3836

3. Deamino-NAD+ nucleotidohydrolase, EC 3.6.1.22, 3.6.1.9
   Deamido NAD c + H2O_c → AMP_c + Nicotinate ribonucleotide c + 2 H plus c  (cytosol)
   Genes: GenBank_MazG_family_protein_Clo1313_0245
   KEGG R03004

4. L-aspartate oxidase (nadp), EC 1.4.1.21
   L Aspartate c + NADP_c → H plus c + Iminoaspartate_c + NADPH_c  (cytosol)
   Genes: GenBank_L__aspartate_oxidase_Clo1313_3018
   KEGG R07407

5. NAD+ phosphohydrolase, EC 3.6.1.22, 3.6.1.9
   NAD_c + H2O_c → AMP_c + Nicotinamide ribonucleotide c + 2 H plus c  (cytosol)
   Genes: GenBank_MazG_family_protein_Clo1313_0245
   Rhea 11800, 11801, 11802, 11803; KEGG R00103; MetaNetX MNXR101861

Genes: GenBank_nicotinate_nicotinamide_nucleotide_adenylyltransferase_Clo1313_1016, GenBank_L__aspartate_oxidase_Clo1313_3018, GenBank_MazG_family_protein_Clo1313_0245

Subsystem: Nicotinate and nicotinamide metabolism